List of metabolite (bioasp/meneco), a genome-scale metabolic model of an organism or community that the file does not name: subsystems with one or two reactions (part 2 of 2)
The model file names no subsystems; reactions are grouped by the subsystem or pathway that their identifiers have in BiGG, VMH, KEGG or MetaCyc, so a group may be only a fragment of its pathway.

sphingolipid recycling and degradation (yeast)
- Sphinganine 1-phosphate -> Phosphoethanolamine + Hexadecanal in the COO. Sphinganine-1-phosphate pamlmitaldehyde-lyase, no gene assigned.

L-methionine biosynthesis III
- Acetyl-CoA + L-Homoserine <-> CoA + O-Acetyl-L-homoserine in the COO. Acetyl-CoA:L-homoserine O-acetyltransferase, no gene assigned.
- H2S + O-Acetyl-L-homoserine <-> H+ + Acetate + Homocysteine in the COO. O-Acetyl-L-homoserine acetate-lyase (adding methanethiol), no gene assigned.

reductive TCA cycle I
- ATP + CoA + Succinate <-> Phosphate + ADP + Succinyl-CoA in the COO. Succinate:CoA ligase (ADP-forming), no gene assigned.

superpathway of L-asparagine biosynthesis
- H2O + ATP + L-Glutamine + L-Aspartate -> H+ + PPi + L-Glutamate + AMP + L-Asparagine in the COO. L-aspartate:L-glutamine amido-ligase (AMP-forming), no gene assigned.

adenine and adenosine salvage VI
- ATP + Adenosine -> H+ + ADP + AMP in the COO. ATP:adenosine 5'-phosphotransferase, no gene assigned.

L-asparagine degradation III (mammalian)
- 2-KETOGLUTARATE + L-Aspartate <-> L-Glutamate + Oxaloacetate in the COO. L-Aspartate:2-oxoglutarate aminotransferase, no gene assigned.

thyroid hormone biosynthesis
- H2O2 + 2 |Thyroglobulin-3-5-diiodotyrosines| -> 2 H2O + |Thyroglobulin-L-thyroxines| + |Thyroglobulin-aminoacrylates| in the COO. RXN-10471, no gene assigned.
- H2O + |Thyroglobulin-L-thyroxines| -> |Unspecified-Degradation-Products| + 3,3',5,5'-tetraiodo-L-thyronine in the COO. RXN-10477, no gene assigned.

Purine metabolism
- ATP + NH3 + XMP -> 2 H+ + PPi + AMP + GMP in the COO. Xanthosine-5'-phosphate:ammonia ligase (AMP-forming), no gene assigned.

thiosulfate disproportionation IV (rhodanese)
- HCN + H2S2O3 -> 2 H+ + Sulfite + Thiocyanate in the COO. thiosulfate:cyanide sulfurtranserase, no gene assigned.

3-hydroxypropanoate cycle
- ATP + H2CO3 + |BCCP-dimers| <-> Phosphate + H+ + ADP + |Carboxybiotin-BCCP| in the COO. biotin carboxylase, no gene assigned.

glycolate and glyoxylate degradation III
- Glyoxalate + Glycine -> erythro-3-Hydroxy-L-aspartate in the COO. erythro-3-Hydroxy-L-aspartate glyoxylate-lyase, no gene assigned.

(4R)-carvone biosynthesis
- H+ + NADPH + O2 + Limonene -> H2O + NADP + (-)-trans-Carveol in the COO. (-)-Limonene,NADPH:oxygen oxidoreductase (6-hydroxylating), no gene assigned.

thiamine salvage II
- ATP + 4-Methyl-5--2-hydroxyethyl-thiazole -> H+ + ADP + 4-Methyl-5--2-phosphoethyl-thiazole in the COO. ATP:4-methyl-5-(2-hydroxyethyl)-thiazole 2-phosphotransferase, no gene assigned.

Alanine, aspartate and glutamate metabolism
- NAD + 2 H2O + 1-Pyrroline-5-carboxylate <-> NADH + H+ + L-Glutamate in the COO. L-1-Pyrroline-5-carboxylate:NAD+ oxidoreductase, no gene assigned.

superpathway of (R,R)-butanediol biosynthesis
- NAD + BDOH <-> NADH + H+ + (-)-acetoin in the COO. (R,R)-Butane-2,3-diol:NAD+ oxidoreductase, no gene assigned.

C4 photosynthetic carbon assimilation cycle, NADP-ME type
- H+ + NADPH + Oxaloacetate -> NADP + L-Malate in the COO. (S)-Malate:NADP+ oxidoreductase, no gene assigned.
- Pyruvate + Phosphate + ATP -> H+ + PPi + Phosphoenolpyruvate + AMP in the COO. ATP:pyruvate,orthophosphate phosphotransferase, no gene assigned.

UDP-alpha-D-galacturonate biosynthesis I (from UDP-D-glucuronate)
- UDPglucuronate <-> UDPgalacturonate in the COO. UDPglucuronate 4-epimerase, no gene assigned.

ajmaline and sarpagine biosynthesis
- H2O + Raucaffricine -> beta-D-Glucose + Vomilenine in the COO. Raucaffricine beta-D-glucohydrolase, no gene assigned.

superpathway of tetrahydrofolate biosynthesis and salvage
- 10-FORMYL-THF + 5-PHOSPHO-RIBOSYL-GLYCINEAMIDE <-> H+ + Tetrahydrofolate + 5-P-RIBOSYL-N-FORMYLGLYCINEAMIDE in the COO. 10-Formyltetrahydrofolate:5'-phosphoribosylglycinamide, no gene assigned.

superpathway of allantoin degradation in yeast
- CO2 + H2O + ATP + Urea -> Phosphate + 2 H+ + ADP + Allophanate in the COO. Urea carboxylase, no gene assigned.
- H2O + 3 H+ + Allophanate -> 2 CO2 + 2 NH3 in the COO. Urea-1-carboxylate amidohydrolase, no gene assigned.

L-methionine degradation I (to L-homocysteine)
- H2O + S-Adenosyl-homocysteine <-> Homocysteine + Adenosine in the COO. S-Adenosyl-L-homocysteine hydrolase, no gene assigned.

very long chain fatty acid biosynthesis I
- H+ + NADPH + |Very-Long-Chain-oxoacyl-CoAs| -> NADP + |Very-Long-Chain-3-Hydroxyacyl-CoAs| in the COO. 3-oxo-behenoyl-CoA reductase, no gene assigned.

reductive TCA cycle II
- 3S-CITRYL-COA <-> Acetyl-CoA + Oxaloacetate in the COO. (3S)-Citryl-CoA oxaloacetate-lyase, no gene assigned.

fluoroacetate and fluorothreonine biosynthesis
- 5-fluoro-5-deoxy-D-ribose 1-phosphate -> (3R,4S)-5-fluoro-5-deoxy-D-ribulose 1-phosphate in the COO. 5-fluoro-5-deoxy-D-ribose-1-phosphate isomerase, no gene assigned.

leucopelargonidin and leucocyanidin biosynthesis
- H+ + NADPH + Aromadendrin -> NADP + cis-3,4-Leucopelargonidin in the COO. cis-3,4-leucopelargonidin:NADP+ 4-oxidoreductase, no gene assigned.

superpathway of polyamine biosynthesis I
- H+ + L-Lysine -> CO2 + Cadaverine in the COO. L-Lysine carboxy-lyase, no gene assigned.

phytate degradation I
- H2O + Inositol 1-phosphate -> Phosphate + L-Inositol in the COO. myo-Inositol 1-phosphate phosphahydrolase, no gene assigned.

bile acid biosynthesis, neutral pathway
- H+ + NADPH + 7alpha-Hydroxycholest-4-en-3-one -> NADP + 7alpha-Hydroxy-5beta-cholestan-3-one in the COO. 7alpha-Hydroxy-5beta-cholestan-3-one:(acceptor), no gene assigned.
- H+ + NADPH + O2 + 5-BETA-CHOLESTANE-3-ALPHA7-ALPHA12-ALP -> H2O + NADP + 5-BETA-CHOLESTANE-3-ALPHA7-TETRAOL in the COO. 5beta-Cholestane-3alpha,7alpha,12alpha-triol,NADPH:oxygen, no gene assigned.

superpathway of D-myo-inositol (1,4,5)-trisphosphate metabolism
- H2O + Inositol 1,3,4,5-tetrakisphosphate -> Phosphate + Inositol 1,3,4-trisphosphate in the COO. D-myo-Inositol 1,3,4,5-tetrakisphosphate 5-phosphohydrolase, no gene assigned.

biotin biosynthesis I
- S-Adenosyl-L-methionine + 8-AMINO-7-OXONONANOATE <-> 7-8-Diaminononanoate + S-Adenosyl-4-methylthio-2-oxobutanoate in the COO. S-Adenosyl-L-methionine:8-amino-7-oxononanoate aminotransferase, no gene assigned.
- CO2 + ATP + 7-8-Diaminononanoate <-> Phosphate + 3 H+ + ADP + Dethiobiotin in the COO. 7,8-Diaminononanoate:carbon-dioxide cyclo-ligase, no gene assigned.

thioredoxin pathway
- H+ + NADPH + |Ox-Thioredoxin| -> NADP + |Red-Thioredoxin| in the COO. NADP-thioredoxin reductase, no gene assigned.

2-methylcitrate cycle II
- Methylisocitrate <-> Pyruvate + Succinate in the COO. (2S,3R)-3-Hydroxybutane-1,2,3-tricarboxylate pyruvate-lyase, no gene assigned.

thalianol and derivatives biosynthesis
- H+ + O2 + |NADH-P-OR-NOP| + |Thalian-diols| -> 2 H2O + |NAD-P-OR-NOP| + |Desaturated-Thalian-diols| in the COO. RXN-9637, no gene assigned.

superpathway of hexuronide and hexuronate degradation
- H2O + |Beta-D-Glucuronides| -> |D-Glucopyranuronate| + |Alcohols| in the COO. beta-D-glucuronoside glucuronosohydrolase, no gene assigned.

L-threonine biosynthesis
- ATP + L-Homoserine -> H+ + ADP + O-Phospho-L-homoserine in the COO. ATP:L-homoserine O-phosphotransferase, no gene assigned.
- H2O + O-Phospho-L-homoserine -> Phosphate + L-Threonine in the COO. O-Phospho-L-homoserine phospho-lyase (adding water), no gene assigned.

L-cysteine biosynthesis III (from L-homocysteine)
- L-Serine + Homocysteine <-> H2O + (2R)-2-azaniumyl-4-{[(2R)-2-azaniumyl-2-carboxylatoethyl]sulfanyl}butanoate in the COO. CYSTATHIONINE-BETA-SYNTHASE-RXN, no gene assigned.

glycine biosynthesis III
- Glyoxalate + L-Alanine -> Pyruvate + Glycine in the COO. L-Alanine:glyoxylate aminotransferase, no gene assigned.

cis-zeatin biosynthesis
- DMAPP + |tRNA-Adenosines-37| -> PPi + |6-Dimethylallyladenosine37-tRNAs| in the COO. IPP transferase, no gene assigned.

anandamide degradation
- H2O + Anandamide <-> Aminoethanol + Arachidonate in the COO. FAAH, no gene assigned.

melibiose degradation
- H2O + Melibiose <-> beta-D-Glucose + alpha-D-Galactose in the COO. alpha-D-Glucoside glucohydrolase, no gene assigned.

Glycine, serine and threonine metabolism
- H2O + (2R)-2-azaniumyl-4-{[(2R)-2-azaniumyl-2-carboxylatoethyl]sulfanyl}butanoate <-> NH3 + L-Cysteine + 2-OXOBUTANOATE in the COO. L-Cystathionine Lysteine-lyase (deaminating), no gene assigned.

capsidiol biosynthesis
- H+ + NADPH + O2 + 1-deoxy-capsidiol -> H2O + NADP + Capsidiol in the COO. 1-deoxycapsidiol 1-hydroxylase, no gene assigned.

ectoine biosynthesis
- 2-KETOGLUTARATE + L-2,4-Diaminobutyrate <-> L-Glutamate + L-Aspartate4-semialdehyde in the COO. L-2,4-diaminobutyrate:2-oxoglutarate 4-aminotransferase, no gene assigned.

jadomycin biosynthesis
- ATP + Acetyl-CoA + H2CO3 -> Phosphate + H+ + ADP + Malonyl-CoA in the COO. Acetyl-CoA:carbon-dioxide ligase (ADP-forming), no gene assigned.

perillyl aldehyde biosynthesis
- H+ + NADPH + O2 + Limonene -> H2O + NADP + Perillyl alcohol in the COO. (-)-Limonene,NADPH:oxygen oxidoreductase (7-hydroxylating), no gene assigned.

pyrimidine deoxyribonucleotides biosynthesis from CTP
- H2O + dCDP -> Phosphate + H+ + dCMP in the COO. dCDP nucleotidohydrolase, no gene assigned.
- H2O + H+ + dCMP -> NH3 + dUMP in the COO. dCMP aminohydrolase, no gene assigned.

superpathway of aromatic compound degradation via 3-oxoadipate
- 4-HYDROXY-2-KETOVALERATE <-> Pyruvate + Acetaldehyde in the COO. 4-hydroxy-2-oxopentanoate pyruvate-lyase, no gene assigned.

pyochelin biosynthesis
- H2O + |CPD-12091| -> |PchF| + Pyochelin in the COO. RXN-11123, no gene assigned.

Galactose metabolism
- NAD + Galactitol 1-phosphate <-> NADH + H+ + D-Tagatose 6-phosphate in the COO. Galactitol-1-phosphate:NAD oxidoreductase, no gene assigned.

betalamic acid biosynthesis
- O2 + L-Dopa -> H+ + 4-(L-Alanin-3-yl)-2-hydroxy-cis,cis-muconate 6-semialdehyde in the COO. 3,4-Dihydroxy-L-phenylalanine:oxygen 4,5-oxidoreductase, no gene assigned.

propanoyl CoA degradation I
- ATP + H2CO3 + Propionyl-CoA -> Phosphate + H+ + ADP + D-methylmalonyl-CoA in the COO. Propanoyl-CoA:carbon-dioxide ligase (ADP-forming), no gene assigned.

ribose phosphorylation
- ATP + D-Ribose -> H+ + ADP + |RIBOSE-5P| in the COO. ATP:D-ribose 5-phosphotransferase, no gene assigned.

putrescine degradation IV
- H2O + O2 + Putrescine -> NH3 + H2O2 + 4-AMINO-BUTYRALDEHYDE in the COO. Putrescine:oxygen oxidoreductase (deaminating), no gene assigned.

nitric oxide biosynthesis II (mammals)
- H+ + 3 NADPH + 4 O2 + 2 L-Arginine -> 4 H2O + 3 NADP + 2 Citrulline + 2 NO in the COO. L-Arginine,NADPH:oxygen oxidoreductase (nitric-oxide-forming), no gene assigned.

D-galactose detoxification
- H+ + UTP + D-Galactose 1-phosphate <-> PPi + UDP-D-galactopyranose in the COO. UTP:alpha-D-hexose-1-phosphate uridylyltransferase, no gene assigned.

Pentose and glucuronate interconversions
- NADH + H+ + D-Galacturonate <-> NAD + L-Galactonate in the COO. D-galacturonate reductase, no gene assigned.

D-arabinose degradation II
- |D-arabinopyranose| <-> D-Ribulose in the COO. D-Arabinose ketol-isomerase, no gene assigned.

L-carnitine degradation II
- NAD + Carnitine <-> NADH + H+ + 3-DE-H-CARNITINE in the COO. Carnitine:NAD+ 3-oxidoreductase, no gene assigned.

L-carnitine degradation I
- ATP + CoA + Carnitine -> PPi + AMP + Carnitinyl-CoA in the COO. LCARNCOALIG-RXN, no gene assigned.
- |Donor-H2| + crotonobetainyl-CoA -> |Acceptor| + gamma-butyrobetainyl-CoA in the COO. CROBETREDUCT-RXN, no gene assigned.

pyruvate fermentation to acetate VIII
- H2O + NADP + Acetaldehyde -> 2 H+ + NADPH + Acetate in the COO. Acetaldehyde:NADP+ oxidoreductase, no gene assigned.

superpathway of pentose and pentitol degradation
- NADP + L-Lyxitol <-> H+ + NADPH + |L-arabinopyranose| in the COO. L-Arabitol:NADP+ 1-oxidoreductase, no gene assigned.
- NADP + Xylitol <-> H+ + NADPH + |D-Xylopyranose| in the COO. Xylitol:NADP+ oxidoreductase, no gene assigned.

superpathway of L-methionine biosynthesis (by sulfhydrylation)
- 3 H2O + 3 NADP + H2S <-> 5 H+ + 3 NADPH + Sulfite in the COO. hydrogen-sulfide:NADP+ oxidoreductase, no gene assigned.

L-ascorbate biosynthesis IV
- O2 + L-Gulonolactone -> H2O2 + L-xylo-hex-3-ulono-1,4-lactone in the COO. GLO, no gene assigned.

methylquercetin biosynthesis
- S-Adenosyl-L-methionine + Quercetin -> H+ + S-Adenosyl-homocysteine + 3457-TETRAHYDROXY-3-METHOXYFLAVONE in the COO. S-Adenosyl-L-methionine:3,5,7,3',4'-pentahydroxyfavone, no gene assigned.

cholesterol biosynthesis III (via desmosterol)
- H+ + NADPH + 7-Dehydrodesmosterol -> NADP + Desmosterol in the COO. RXN66-27, no gene assigned.

aminopropanol phosphate biosynthesis II
- NAD + L-Threonine -> NADH + 2 H+ + L-2-Amino-acetoacetate in the COO. L-Threonine:NAD+ oxidoreductase, no gene assigned.

L-tyrosine biosynthesis II
- L-Glutamate + Prephenate -> 2-KETOGLUTARATE + Pretyrosine in the COO. L-arogenate:2-oxoglutarate aminotransferase, no gene assigned.

acetyl-CoA fermentation to butanoate II
- H+ + NADPH + Acetoacetyl-CoA -> NADP + 3-Hydroxybutanoyl-CoA in the COO. (S)-3-Hydroxybutanoyl-CoA:NADP+ oxidoreductase, no gene assigned.

spermine biosynthesis
- H+ + S-Adenosyl-L-methionine -> CO2 + S-Adenosylmethioninamine in the COO. S-Adenosyl-L-methionine carboxy-lyase, no gene assigned.

coenzyme A biosynthesis I (prokaryotic)
- L-Cysteine + CTP + 4-P-PANTOTHENATE -> H+ + PPi + CMP + (R)-4'-Phosphopantothenoyl-L-cysteine in the COO. phosphopantothenate-cysteine ligase, no gene assigned.

formaldehyde oxidation I
- NAD + 6-Phospho-D-gluconate -> CO2 + NADH + D-Ribulose5-phosphate in the COO. rxn11040, no gene assigned.

erythro-tetrahydrobiopterin biosynthesis I
- 2 H+ + 2 NADPH + 6-PYRUVOYL-5678-TETRAHYDROPTERIN -> 2 NADP + Tetrahydrobiopterin in the COO. rxn11742, no gene assigned.

glutathione-peroxide redox reactions
- H+ + NADPH + Oxidized glutathione -> NADP + 2 GSH in the COO. glutathione:NADP+ oxidoreductase, no gene assigned.

nucleoside and nucleotide degradation (archaea)
- Phosphate + Uridine <-> Uracil + Ribose 1-phosphate in the COO. Uridine:orthophosphate ribosyltransferase, no gene assigned.

bile acids degradation
- ATP + CoA + Cholate -> PPi + AMP + Choloyl-CoA in the COO. Cholate:CoA ligase (AMP-forming), no gene assigned.
- NAD + 3-OXO-CHOLYL-COA <-> NADH + H+ + 3-OXO-DELTA4-CHOLYL-COA in the COO. BAI3OXO-OXRED-RXN, no gene assigned.

sulfoacetaldehyde degradation I
- Phosphate + Sulfoacetaldehyde -> H+ + Sulfite + Acetylphosphate in the COO. acetyl-phosphate:sulfite S-acetyltransferase (acyl-phosphate, no gene assigned.

Tryptophan metabolism
- H2O + L-Tryptophan <-> Pyruvate + NH3 + indol in the COO. L-Tryotophan indole-lyase (deaminating), no gene assigned.

gamma-linolenate biosynthesis II (animals)
- ATP + CoA + Linoleate -> PPi + AMP + Linoleoyl-CoA in the COO. RXN-9673, no gene assigned.

alpha-tocopherol degradation
- H+ + NADPH + O2 + Vitamin E -> H2O + NADP + 13'-OH-alpha-tocopherol in the COO. alpha-tocopherol omega-hydroxylase, no gene assigned.

gramicidin S biosynthesis
- 2 |Gramicidin-Pentapeptidyl-Acps| -> 2 |NRPS-PCP-Proteins| + Gramicidin S in the COO. RXN-9678, no gene assigned.

beta-alanine biosynthesis II
- ATP + CoA + Propionate <-> PPi + AMP + Propionyl-CoA in the COO. Propanoate:CoA ligase (AMP-forming), no gene assigned.

incomplete reductive TCA cycle
- Pyruvate + ATP + H2CO3 -> Phosphate + H+ + ADP + Oxaloacetate in the COO. Pyruvate:carbon-dioxide ligase (ADP-forming), no gene assigned.

mangrove triterpenoid biosynthesis
- Squalene 2,3-oxide -> Taraxerol in the COO. (3S)-2,3-epoxy-2,3-dihydrosqualene mutase (cyclizing, taraxerol-forming), no gene assigned.

2-oxoglutarate decarboxylation to succinyl-CoA
- Succinyl-CoA + |Oxo-glutarate-dehydrogenase-DH-lipoyl| <-> CoA + |Oxo-glutarate-dehydro-suc-DH-lipoyl| in the COO. dihydrolipoamide S-succinyltransferase, no gene assigned.

4-nitrotoluene degradation I
- O2 + (4-nitrophenyl)methanol -> H2O2 + 4-nitrobenzaldehyde in the COO. R362-RXN, no gene assigned.
- NAD + H2O + 4-nitrobenzaldehyde -> NADH + 2 H+ + 4-Nitrobenzoic acid in the COO. R363-RXN, no gene assigned.

putrescine degradation V
- Pyruvate + Putrescine -> L-Alanine + 4-AMINO-BUTYRALDEHYDE in the COO. putrescine:pyruvate aminotransferase, no gene assigned.

sulfoacetate degradation
- ATP + CoA + Sulfoacetate -> PPi + AMP + 3'-phosphonatoadenosine 5'-(3-{(3R)-3-hydroxy-2,2-dimethyl-4-[(3-{[2-(sulfonatoacetylsulfanyl)ethyl]amino}-3-oxopropyl)amino]-4-oxobutyl} diphosphate) in the COO. sulfoacetate-CoA ligase (AMP-forming), no gene assigned.

rifamycin B biosynthesis
- NADPH + Malonyl-CoA + 2 D-methylmalonyl-CoA + |Amino-Hydroxybenzoyl-Acps| -> 3 CO2 + NADP + 3 CoA + 3 |Polyketide-ACP-Proteins| + |Rifamycin-Tetraketide-Acps| in the COO. RXN-9594, no gene assigned.

sucrose degradation V (sucrose alpha-glucosidase)
- D-fructose-1-phosphate -> Glycerone-phosphate + D-Glyceraldehyde in the COO. D-Fructose 1-phosphate D-glyceraldehyde-3-phosphate-lyase, no gene assigned.

histamine degradation
- H2O + O2 + Histamine -> NH3 + H2O2 + Imidazole acetaldehyde in the COO. 1H-Imidazole-4-ethanamine:oxygen oxidoreductase (deaminating), no gene assigned.

creatinine degradation I
- H2O + O2 + Sarcosine -> Formaldehyde + H2O2 + Glycine in the COO. Sarcosine:oxygen oxidoreductase (demethylating), no gene assigned.

Glycolysis / Gluconeogenesis
- ATP + ALPHA-D-GLUCOSE -> H+ + ADP + 6-O-phosphonato-alpha-D-glucopyranose in the COO. ATP:alpha-D-glucose 6-phosphotransferase, no gene assigned.
- H2O + 23-DIPHOSPHOGLYCERATE -> Phosphate + 3-Phosphoglycerate in the COO. 3-Phospho-D-glycerate 1,2-phosphomutase, no gene assigned.

cholesterol biosynthesis II (via 24,25-dihydrolanosterol)
- NADP + Cholesterol <-> H+ + NADPH + Provitamin D3 in the COO. Cholesterol:NADP+ delta7-oxidoreductase, no gene assigned.

sulfolactate degradation I
- NADP + (2R)-3-Sulfolactate <-> H+ + NADPH + 3-Sulfopyruvate in the COO. (R)-2-hydroxyacid:NADP+ oxidoreductase, no gene assigned.

superpathay of heme b biosynthesis from glutamate
- 2 H+ + O2 + CoproporphyrinogenIII -> 2 CO2 + 2 H2O + ProtoporphyrinogenIX in the COO. Coproporphyrinogen:oxygen oxidoreductase(decarboxylating), no gene assigned.
- 3 O2 + ProtoporphyrinogenIX -> Protoporphyrin + 3 H2O2 in the COO. Protoporphyrinogen-IX:oxygen oxidoreductase, no gene assigned.

L-glutamate biosynthesis III
- H2O + NADP + L-Glutamate <-> H+ + NADPH + 2-KETOGLUTARATE + NH3 in the COO. L-Glutamate:NADP+ oxidoreductase (deaminating), no gene assigned.

1D-myo-inositol hexakisphosphate biosynthesis I (from Ins(1,4,5)P3)
- ATP + Inositol 1,3,4,5-tetrakisphosphate -> H+ + ADP + Inositol 1,3,4,5,6-pentakisphosphate in the COO. inositol-1,3,4,5-triphosphate 6-kinase, nucleus, no gene assigned.

superpathway of acetate utilization and formation
- ATP + CoA + Acetate <-> PPi + AMP + Acetyl-CoA in the COO. Acetate:CoA ligase (AMP-forming), no gene assigned.

L-methionine biosynthesis I
- L-Cysteine + O-Succinyl-L-homoserine -> H+ + Succinate + (2R)-2-azaniumyl-4-{[(2R)-2-azaniumyl-2-carboxylatoethyl]sulfanyl}butanoate in the COO. 4-O-succinyl-L-homoserine:L-cysteine S-(3-amino-3-carboxypropyl)transferase, no gene assigned.

superpathway of L-threonine metabolism
- Acetyl-CoA + Glycine <-> H+ + CoA + L-2-Amino-acetoacetate in the COO. Succinyl-CoA:glycine C-succinyl-transferase(decarboxylating), no gene assigned.

nicotine biosynthesis
- O2 + L-Aspartate -> H+ + H2O2 + Iminoaspartate in the COO. L-aspartate oxidase, no gene assigned.

dTDP-L-rhamnose biosynthesis
- dTDPglucose -> H2O + dTDP-4-oxo-6-deoxy-D-glucose in the COO. dTDPglucose 4,6-hydro-lyase, no gene assigned.

pyrimidine deoxyribonucleosides degradation
- Phosphate + Thymidine <-> Thymine + deoxyribose-1-phosphate in the COO. Thymidine:orthophosphate deoxyribosyltransferase, no gene assigned.

formaldehyde oxidation II (glutathione-dependent)
- H2O + S-Formylglutathione -> H+ + GSH + Formate in the COO. S-Formylglutathione hydrolase, no gene assigned.

mimosine biosynthesis
- O-Acetyl-L-serine + 3,4-Dihydroxypyridine -> 2 H+ + Acetate + L-Mimosine in the COO. 3-O-acetyl-L-serine:3,4-dihydroxypyridine 1-(2-amino-2-carboxyethyl)transferase, no gene assigned.

aerobic respiration I (cytochrome c)
- NADH + |Ubiquinones| <-> NAD + 4 H+ + |Ubiquinols| in the COO. NADH dehydrogenase (ubiquinone-8 ), no gene assigned.
- Succinate + |Ubiquinones| <-> Fumarate + |Ubiquinols| in the COO. succinate dehydrogenase (irreversible), no gene assigned.

L-cysteine biosynthesis I
- H2S + O-Acetyl-L-serine <-> H+ + L-Cysteine + Acetate in the COO. O3-Acetyl-L-serine acetate-lyase (adding hydrogen sulfide), no gene assigned.

vitamin B6 degradation
- O2 + Pyridoxol -> H2O2 + Pyridoxal in the COO. Pyridoxine:oxygen oxidoreductase (deaminating), no gene assigned.

gamma-hexachlorocyclohexane degradation
- NAD + 25-DDOL <-> NADH + H+ + 25-DICHLOROHYDROQUINONE in the COO. LINC-RXN, no gene assigned.

yersiniabactin biosynthesis
- H+ + ATP + SALC -> PPi + (salicyl)adenylate in the COO. RXN-11113, no gene assigned.

dimethyl sulfide biosynthesis from methionine
- H2O + L-Methionine <-> NH3 + 2-OXOBUTANOATE + MTTL in the COO. L-Methionine methanethiol-lyase (deaminating), no gene assigned.

calystegine biosynthesis
- H+ + NADPH + Tropinone -> NADP + Pseudotropine in the COO. pseudotropine:NADP+ 3-oxidoreductase, no gene assigned.

glycogen biosynthesis III (from alpha-maltose 1-phosphate)
- H2O + Trehalose 6-phosphate <-> Phosphate + TRHL in the COO. Trehalose-6-phosphate phosphohydrolase, no gene assigned.

nitrate reduction V (assimilatory)
- H+ + NADPH + Nitrate -> H2O + NADP + Nitrite in the COO. NADPH:nitrate oxidoreductase, no gene assigned.

superpathway of L-arginine, putrescine, and 4-aminobutanoate degradation
- 2-KETOGLUTARATE + Putrescine -> L-Glutamate + 4-AMINO-BUTYRALDEHYDE in the COO. putrescine:2-oxoglutarate aminotransferase, no gene assigned.
- NAD + H2O + 4-AMINO-BUTYRALDEHYDE -> NADH + 2 H+ + 4-AMINO-BUTYRATE in the COO. 4-aminobutanal:NAD+ 1-oxidoreductase, no gene assigned.

vitamin E biosynthesis (tocopherols)
- S-Adenosyl-L-methionine + gamma-Tocopherol -> H+ + S-Adenosyl-homocysteine + Vitamin E in the COO. S-adenosyl-L-methionine:gamma-tocopherol 5-O-methyltransferase, no gene assigned.

pyridoxal 5'-phosphate salvage I
- ATP + Pyridoxal -> H+ + ADP + Pyridoxal phosphate in the COO. ATP:pyridoxal 5'-phosphotransferase, no gene assigned.

L-arginine degradation (Stickland reaction)
- Ornithine <-> D-Ornithine in the COO. L-Ornithine racemase, no gene assigned.

pyrimidine ribonucleosides salvage I
- ATP + Uridine -> H+ + ADP + UMP in the COO. ATP:uridine 5'-phosphotransferase, no gene assigned.

cyclohexanol degradation
- NAD + Hexalin -> NADH + H+ + Cyclohexanone in the COO. cyclohexanol:NAD+ oxidoreductase, no gene assigned.

t-anethole biosynthesis
- S-Adenosyl-L-methionine + (E)-1-(4-hydroxyphenyl)propene -> H+ + S-Adenosyl-homocysteine + Anethole in the COO. RXN-9312, no gene assigned.

pyruvate fermentation to (S)-acetoin
- NADH + H+ + DTYL -> NAD + ACTN in the COO. Acetoin:NAD+ oxidoreductase, no gene assigned.

superpathway of glycol metabolism and degradation
- |Acceptor| + Glycolate -> Glyoxalate + |Donor-H2| in the COO. Glycolate dehydrogenase, no gene assigned.

4-chloro-2-methylphenoxyacetate degradation
- H+ + NADPH + O2 + 4-Chloro-2-methylphenol -> H2O + NADP + 5-Chloro-3-methylcatechol in the COO. 4-chloro-2-methylphenol 6-monooxygenase, no gene assigned.

gamma-linolenate biosynthesis I (plants)
- O2 + |Donor-H2| + |Linoleoyl-groups| <-> 2 H2O + |Acceptor| + |Gamma-linolenoyl-groups| in the COO. RXN-8343, no gene assigned.

L-tryptophan degradation X (mammalian, via tryptamine)
- H+ + NADPH + Indoleacetaldehyde -> NADP + Tryptophol in the COO. indole-3-ethanol:NADP+ oxidoreductase, no gene assigned.

purine ribonucleosides degradation
- Ribose 1-phosphate <-> |RIBOSE-5P| in the COO. D-Ribose 1,5-phosphomutase, no gene assigned.

superpathway of cytosolic glycolysis (plants), pyruvate dehydrogenase and TCA cycle
- NAD + D-threo-Isocitric acid -> CO2 + NADH + 2-KETOGLUTARATE in the COO. Beta-ketoglutaric-isocitric carboxylase, no gene assigned.

superpathway of coenzyme A biosynthesis III (mammals)
- ATP + PAN -> H+ + ADP + 4-P-PANTOTHENATE in the COO. ATP:pantothenate 4'-phosphotransferase, no gene assigned.

superpathway of L-serine and glycine biosynthesis I
- H2O + 3-P-SERINE -> Phosphate + L-Serine in the COO. L-O-Phosphoserine phosphohydrolase, no gene assigned.

taurine degradation I
- Pyruvate + Taurine <-> Sulfoacetaldehyde + L-Alanine in the COO. taurine:pyruvate aminotransferase, no gene assigned.

Arginine and proline metabolism
- 2-KETOGLUTARATE + Ornithine <-> L-Glutamate + L-Glutamate5-semialdehyde in the COO. L-Ornithine:2-oxo-acid aminotransferase, no gene assigned.

L-lysine degradation VI
- 2-KETOGLUTARATE + L-Lysine -> L-Glutamate + Allysine in the COO. L-Lysine:2-oxoglutarate 6-aminotransferase, no gene assigned.

anaerobic aromatic compound degradation (Thauera aromatica)
- ATP + CoA + Benzoate <-> PPi + AMP + Benzoyl-CoA in the COO. Benzoate:CoA ligase (AMP-forming), no gene assigned.

4-chloronitrobenzene degradation
- NAD + H2O + (2E,4E)-2-amino-5-chloro-6-oxohexa-2,4-dienoate -> NADH + 2 H+ + (2E,4E)-2-amino-5-chlorohexa-2,4-dienedioate in the COO. RXN-8837, no gene assigned.

L-histidine degradation III
- Tetrahydrofolate + N-Formimino-L-glutamate -> L-Glutamate + 5-Formiminotetrahydrofolate in the COO. 5-Formiminotetrahydrofolate:L-glutamate N-formiminotransferase, no gene assigned.

pyruvate to cytochrome bo oxidase electron transfer
- Pyruvate + H2O + |Ubiquinones| -> CO2 + Acetate + |Ubiquinols| in the COO. pyruvate oxidase, no gene assigned.

L-lysine degradation IV
- H2O + NADP + 5-Oxopentanoate -> 2 H+ + NADPH + Glutarate in the COO. RXN-8182, no gene assigned.

salinosporamide A biosynthesis
- 5-chloro-5-deoxy-D-ribonate -> H2O + 5-chloro-4-hydroxy-2-oxopentanoate in the COO. 5-chloro-5-deoxy-D-ribonate dehydratase, no gene assigned.

GABA shunt
- H+ + L-Glutamate -> CO2 + 4-AMINO-BUTYRATE in the COO. L-Glutamate 1-carboxy-lyase, no gene assigned.

isoflavonoid biosynthesis II
- 3 H+ + 2 NADPH + O2 + Apigenin -> H2O + 2 NADP + 2-Hydroxy-2,3-dihydrogenistein in the COO. 2-hydroxyisoflavanone synthase, no gene assigned.

superpathway of fucose and rhamnose degradation
- NAD + H2O + L-Lactaldehyde -> NADH + 2 H+ + L-Lactate in the COO. (S)-lactaldehyde:NAD+ oxidoreductase, no gene assigned.

peptidoglycan biosynthesis I (meso-diaminopimelate containing)
- L-Glutamate <-> D-Glutamate in the COO. L-Glutamate racemase, no gene assigned.

dalpatein and dalnigrein biosynthesis
- H2O + dalpatein 7-O-beta-D-apiofuranosyl-(1->6)-beta-D-glucopyranoside -> 2 H+ + 1,6-beta-apiofuranosyl-glucopyranose + 6,2'-dimethoxy-4',5'-methylenedioxyisoflavone in the COO. RXN-9163, no gene assigned.

juvenile hormone III biosynthesis I
- NADP + 2-TRANS6-TRANS-FARNESOL <-> H+ + NADPH + 2-TRANS6-TRANS-FARNESAL in the COO. 2-trans,6-trans-farnesol:NADP+ 1-oxidoreductase, no gene assigned.

superpathway of phospholipid biosynthesis I (bacteria)
- H+ + |L-PHOSPHATIDATE| + CTP -> PPi + |CDPDIACYLGLYCEROL| in the COO. CDP diglyceride pyrophosphorylase, no gene assigned.

gibberellin biosynthesis III (early C-13 hydroxylation)
- O2 + 2-KETOGLUTARATE + Gibberellin 20 -> CO2 + Succinate + Gibberellin 1 in the COO. (Gibberellin-20),2-oxoglutarate:oxygen oxidoreductase, no gene assigned.

inosine-5'-phosphate biosynthesis II
- CO2 + 5-PHOSPHORIBOSYL-5-AMINOIMIDAZOLE -> 2 H+ + 5'-Phosphoribosyl-4-carboxy-5-aminoimidazole in the COO. 1-(5-Phospho-D-ribosyl)-5-amino-4-imidazolecarboxylate carboxy-lyase, no gene assigned.

D-glucuronate degradation I
- H+ + NADPH + Glucuronate -> NADP + Gulonate in the COO. L-Gulonate:NADP+ 6-oxidoreductase, no gene assigned.

enterobacterial common antigen biosynthesis
- L-Glutamate + dTDP-4-oxo-6-deoxy-D-glucose -> 2-KETOGLUTARATE + dTDP-4-amino-4,6-dideoxy-D-galactose in the COO. dTDP-4-amino-4,6-dideoxy-D-galactose:2-oxoglutarate aminotransferase, no gene assigned.

L-phenylalanine biosynthesis II
- H+ + Pretyrosine -> CO2 + H2O + L-Phenylalanine in the COO. L-Arogenate hydro-lyase (decarboxylating), no gene assigned.

toluene degradation IV (aerobic) (via catechol)
- NAD + H2O + CPD-14965 -> NADH + 2 H+ + (2Z,4E)-2-hydroxyhexa-2,4-dienedioate in the COO. 2-Hydroxymuconate semialdehyde:NAD+ 6-oxidoreductase, no gene assigned.

mandelate degradation I
- NAD + H2O + Benzaldehyde <-> NADH + 2 H+ + Benzoate in the COO. Benzaldehyde:NAD+ oxidoreductase, no gene assigned.

Entner-Doudoroff shunt
- 6-Phospho-D-gluconate -> H2O + 2-KETO-3-DEOXY-6-P-GLUCONATE in the COO. 6-Phospho-D-gluconate hydro-lyase, no gene assigned.